Porphyrin metabolism - Canis lupus dingo (dingo)
KEGG pathway clud00860
Organism: Canis lupus dingo (dingo) (Eukaryotes > Animals > Mammals > Carnivora)
Genes are placed on KEGG's reference pathway by orthology. The organism may not use every step.
Class: Metabolism > Metabolism of cofactors and vitamins

Heme biosynthesis, animals and fungi, glycine => heme (module M00868, complete in this genome)
Step 1: Glycine => 5-Aminolevulinate. Succinyl-CoA + Glycine <=> 5-Aminolevulinate + CoA + CO2 (R00830, EC 2.3.1.37). Catalysed by 5-aminolevulinate synthase: ALAS1 (112665874), ALAS2 (112673052).
Step 2: 5-Aminolevulinate => Porphobilinogen. 2 5-Aminolevulinate <=> Porphobilinogen + 2 H2O (R00036, EC 4.2.1.24). Catalysed by porphobilinogen synthase: ALAD (112649834).
Step 3: Porphobilinogen => Hydroxymethylbilane. 4 Porphobilinogen + H2O <=> Hydroxymethylbilane + 4 Ammonia (R00084, EC 2.5.1.61). Catalysed by hydroxymethylbilane synthase: HMBS (112671217).
Step 4: Hydroxymethylbilane => Uroporphyrinogen III. Hydroxymethylbilane <=> Uroporphyrinogen III + H2O (R03165, EC 4.2.1.75). Catalysed by uroporphyrinogen-III synthase: UROS (112672490).
Step 5: Uroporphyrinogen III => Coproporphyrinogen III. Uroporphyrinogen III <=> Coproporphyrinogen III + 4 CO2 (R03197, EC 4.1.1.37). Catalysed by uroporphyrinogen decarboxylase: UROD (112642589).
Step 6: Coproporphyrinogen III => Protoporphyrinogen IX. Coproporphyrinogen III + Oxygen <=> Protoporphyrinogen IX + 2 CO2 + 2 H2O (R03220, EC 1.3.3.3). Catalysed by coproporphyrinogen III oxidase: CPOX (112640578).
Step 7: Protoporphyrinogen IX => Protoporphyrin. Protoporphyrinogen IX + 3 Oxygen <=> Protoporphyrin + 3 Hydrogen peroxide (R03222, EC 1.3.3.4). Catalysed by protoporphyrinogen/coproporphyrinogen III oxidase: PPOX (112643023).
Step 8: Protoporphyrin => Heme. Protoporphyrin + Fe2+ <=> Heme + 2 H+ (R00310, EC 4.98.1.1). Catalysed by protoporphyrin/coproporphyrin ferrochelatase: FECH (112644071).

Heme biosynthesis, bacteria, glutamyl-tRNA => coproporphyrin III => heme (module M00926, partly present)
Step 1: L-Glutamyl-tRNA(Glu) => (S)-4-Amino-5-oxopentanoate. Reaction R04109. No gene is listed for this step.
Step 2: (S)-4-Amino-5-oxopentanoate => 5-Aminolevulinate. Reaction R02272. No gene is listed for this step.
Step 3: 5-Aminolevulinate => Porphobilinogen. Reaction R00036 (ALAD), as in step 2 of module M00868.
Step 4: Porphobilinogen => Hydroxymethylbilane. Reaction R00084 (HMBS), as in step 3 of module M00868.
Step 5: Hydroxymethylbilane => Uroporphyrinogen III. Reaction R03165 (UROS), as in step 4 of module M00868.
Step 6: Uroporphyrinogen III => Coproporphyrinogen III. Reaction R03197 (UROD), as in step 5 of module M00868.
Step 7: Coproporphyrinogen III => Coproporphyrin III. Coproporphyrinogen III + 3 Oxygen <=> Coproporphyrin III + 3 Hydrogen peroxide (R04178, EC 1.3.3.15). Catalysed by protoporphyrinogen/coproporphyrinogen III oxidase: PPOX.
Step 8: Coproporphyrin III => Fe-coproporphyrin III. Fe-coproporphyrin III + 2 H+ <=> Coproporphyrin III + Fe2+ (R11329, EC 4.99.1.9). Catalysed by protoporphyrin/coproporphyrin ferrochelatase: FECH.
Step 9: Fe-coproporphyrin III => Heme. Reaction R11522. No gene is listed for this step.

Further reactions
* L-Glutamate => L-Glutamyl-tRNA(Glu). tRNA(Glu) + L-Glutamate + ATP <=> L-Glutamyl-tRNA(Glu) + Diphosphate + AMP (R05578, EC 6.1.1.17). Catalysed by glutamyl-tRNA synthetase: EARS2 (112640235); bifunctional glutamyl/prolyl-tRNA synthetase: EPRS1 (112643124).
* Cob(II)yrinate a,c diamide => Adenosyl cobyrinate a,c diamide. 2 ATP + 2 Cob(II)yrinate a,c diamide + [Reduced NADPH---hemoprotein reductase] <=> 2 Triphosphate + 2 Adenosyl cobyrinate a,c diamide + [Oxidized NADPH---hemoprotein reductase] (R12184, EC 2.5.1.17). Catalysed by cob(I)alamin adenosyltransferase: MMAB (112676711).
* Cob(I)yrinate a,c diamide => Adenosyl cobyrinate a,c diamide. Cob(I)yrinate a,c diamide + ATP <=> Adenosyl cobyrinate a,c diamide + Triphosphate (R05220, EC 2.5.1.17). Catalysed by cob(I)alamin adenosyltransferase: MMAB.
* Uroporphyrinogen I => Coproporphyrinogen I. Uroporphyrinogen I <=> Coproporphyrinogen I + 4 CO2 (R04972, EC 4.1.1.37). Catalysed by uroporphyrinogen decarboxylase: UROD.
* Heme <=> Biliverdin + Fe2+. Heme + 3 [Reduced NADPH---hemoprotein reductase] + 3 Oxygen <=> Biliverdin + CO + Fe2+ + 3 [Oxidized NADPH---hemoprotein reductase] + 3 H2O (R00311, EC 1.14.14.18). Catalysed by heme oxygenase 1: HMOX1 (112668773); heme oxygenase 2: HMOX2 (112640428).
* Fe2+ => Fe3+. Oxygen + 4 Fe2+ + 4 H+ <=> 4 Fe3+ + 2 H2O (R00078, EC 1.16.3.1). Catalysed by ferritin heavy chain: 112655010, 112655022, 112655031, 112655464, 112655793, 112657557, FTH1 (112659258), 112661837, 125754175; ceruloplasmin: CP (112661154), 112661172; ferritin light chain: 112665945; hephaestin: HEPHL1 (112642003), HEPH (112671785); ferritin, mitochondrial: FTMT (112663822); frataxin: FXN (112644753).
* Biliverdin => Bilirubin. Bilirubin + NAD+ <=> Biliverdin + NADH + H+ (R02391, EC 1.3.1.24). Catalysed by biliverdin reductase: BLVRA (112661285); biliverdin reductase / flavin reductase: BLVRB (112645456).
* Bilirubin => Bilirubin beta-diglucuronide. 2 UDP-glucuronate + Bilirubin <=> 2 UDP + Bilirubin beta-diglucuronide (R02389, EC 2.4.1.17). Catalysed by glucuronosyltransferase: 112642630, 112652194, 112652195, 112652196, 112652197, 112652247, 112669926, 112670065, 125752150.
* Bilirubin beta-diglucuronide => D-Urobilinogen. Bilirubin beta-diglucuronide + 2 H2O + 3 Reduced acceptor <=> D-Urobilinogen + 2 D-Glucuronate + 3 Acceptor (R04979, EC 3.2.1.31). Catalysed by beta-glucuronidase: GUSB (112646083).
* Biliverdin => Bilirubin. Bilirubin + NADP+ <=> Biliverdin + NADPH + H+ (R02393, EC 1.3.1.24). Catalysed by biliverdin reductase: BLVRA; biliverdin reductase / flavin reductase: BLVRB.
* Heme => Cytochrome c. Cytochrome c <=> Apocytochrome c + Heme (R02480, EC 4.4.1.17). Catalysed by cytochrome c heme-lyase: 112652775.
* Heme => Heme O. Heme + H2O + trans,trans-Farnesyl diphosphate <=> Heme O + Diphosphate (R07411, EC 2.5.1.141). Catalysed by heme o synthase: 112647325.
* Heme O => Heme A. Heme O + H2O + 2 Acceptor <=> Heme A + 2 Reduced acceptor (R07412, EC 1.17.99.9). Catalysed by heme a synthase: COX15 (112672182).
* Cob(I)alamin => Cobamide coenzyme. ATP + Cob(I)alamin <=> Triphosphate + Cobamide coenzyme (R01492, EC 2.5.1.17). Catalysed by cob(I)alamin adenosyltransferase: MMAB.
* Cobinamide => Adenosyl cobinamide. ATP + Cobinamide <=> Triphosphate + Adenosyl cobinamide (R07268, EC 2.5.1.17). Catalysed by cob(I)alamin adenosyltransferase: MMAB.

Modules complete in this genome
* Heme biosynthesis, animals and fungi, glycine => heme (M00868)
